One subsystem of 267212.13 (emmamglass/ProbioticsAndWomensHealth), a genome-scale metabolic model of Neisseria bacilliformis: 3 reactions and 5 genes.
The model file names no subsystems; reactions are grouped by the subsystem or pathway that their identifiers have in BiGG, VMH, KEGG or MetaCyc, so a group may be only a fragment of its pathway.
Identifiers like dau:Daud_2046 are KEGG genes, often of other species, which seem to stand in for this genome's matching genes.

reaction | equation | compartment | EC | gene rule | PMID
5'-deoxy-5-fluorocytidine aminohydrolase | 5'-Deoxy-5-fluorocytidine + H2O + H+ <=> Doxifluridine + NH3 | cytosol | 3.5.4.5 | dau:Daud_2046 | -
6-thioinosine 5'-monophosphate:NAD+ oxidoreductase | 6-Thioinosine 5'-monophosphate + H2O + NAD <=> 6-Thioxanthine 5'-monophosphate + NADH + H+ | cytosol | 1.1.1.205 | nek:CGZ77_01055 or cag:Cagg_3391 or stq:Spith_1026 | -
6-Thioxanthine 5'-Monophosphate:L-Glutamine Amido-Ligase (Amp-Forming) | 6-Thioxanthine 5'-monophosphate + H2O + ATP + L-Glutamine <=> 6-Thioguanosine monophosphate + PPi + AMP + L-Glutamate + 3 H+ | cytosol | 6.3.5.2 | nmm:NMBM01240149_0271 | -

Subsystem: Drug metabolism - other enzymes